One subsystem of 1034347.3 (emmamglass/ProbioticsAndWomensHealth), a genome-scale metabolic model of Robertmurraya massiliosenegalensis JC6: 11 reactions and 17 genes.
The model file names no subsystems; reactions are grouped by the subsystem or pathway that their identifiers have in BiGG, VMH, KEGG or MetaCyc, so a group may be only a fragment of its pathway.
The model names genes by KEGG entries, such as bacq:DOE78_08980. These are probably homologs, not this organism's own genes.

- D-Glyceraldehyde + H2O + NAD -> NADH + 2 H+ + Glycerate in the cytosol. D-Glyceraldehyde:Nad+ Oxidoreductase (EC 1.2.1.3), encoded by bacq:DOE78_08980 or bon:A361_12885 or bcoh:BC6307_14935.
- Triglyceride + H2O <-> 1,2-Diacyl-sn-glycerol + H+ + Fatty acid in the cytosol. Triacylglycerol acylhydrolase (EC 3.1.1.3), encoded by lal:AT746_06250.
- Glycerol + NAD <-> Glycerone + NADH + H+ in the cytosol. Glycerol:Nad+ 2-Oxidoreductase (EC 1.1.1.6), encoded by tjr:TherJR_0633.
- Glycerol-3-phosphate + H2O -> Glycerol + Phosphate in the cytosol. Sn-Glycerol-3-Phosphate Phosphohydrolase (EC 3.1.3.21), encoded by vig:BKP57_15180.
- ATP + Glycerol <-> ADP + H+ + Glycerol-3-phosphate in the cytosol. ATP:glycerol 3-phosphotransferase (EC 2.7.1.30), encoded by bon:A361_18390.
- Glyceride + H2O <-> Carboxylic acid + H+ + Glycerol in the cytosol. Monoacylglycerol Acylhydrolase (EC 3.1.1.23, 3.1.1.79), encoded by pspw:BJG93_01245 or dmt:DESME_01210 or dly:Dehly_0796.
- H2O + 1,2-Diacyl-sn-glycerol <-> Carboxylic acid + H+ + Glyceride in the cytosol. Diacylglycerol Acylhydrolase (EC 3.1.1.3, 3.1.1.79), encoded by lal:AT746_06250.
- 1,2-Diacyl-sn-glycerol + ATP <-> 1,2-diacyl-sn-glycerol 3-phosphate + ADP + H+ in the cytosol. ATP:1,2-diacylglycerol 3-phosphotransferase (EC 2.7.1.107), encoded by bacq:DOE78_01995 or bcn:Bcen_1660 or bon:A361_22595.
- Phosphatidylglycerol + Diglucosyl-diacylglycerol <-> Glycerophosphoglycoglycerolipid + 1,2-Diacyl-sn-glycerol in the cytosol. Phosphatidylglycerol:Membrane-Derived-Oligosaccharide-D-Glucose Glycerophosphotransferase (EC 2.7.8.20), encoded by bmet:BMMGA3_11665 or bon:A361_11565.
- UDP-glucose + 1,2-Diacyl-sn-glycerol <-> Glcbeta1->3acyl2Gro + UDP in the cytosol. UDPglucose:1,2-diacylglycerol 3-D-glucosyltransferase (EC 2.4.1.157, 2.4.1.336), encoded by bmet:BMMGA3_09555 or bco:Bcell_0723.
- Glcbeta1->3acyl2Gro + UDP-glucose <-> Diglucosyl-diacylglycerol + UDP in the cytosol. Diglucosyl diacylglycerol synthase (EC 2.4.1.-, 2.4.1.315), encoded by bmet:BMMGA3_09555 or bco:Bcell_0723.

Genes: tjr:TherJR_0633, vig:BKP57_15180, bacq:DOE78_08980, bon:A361_12885, bcoh:BC6307_14935, bacq:DOE78_01995, bcn:Bcen_1660, bon:A361_22595, bmet:BMMGA3_11665, bon:A361_11565, bon:A361_18390, pspw:BJG93_01245, dmt:DESME_01210, dly:Dehly_0796, lal:AT746_06250, bmet:BMMGA3_09555, bco:Bcell_0723

Subsystem: Glycerolipid metabolism